One subsystem of EMBL GEMs Staphylococcus aureus subsp aureus NCTC 8325, a genome-scale metabolic model of Staphylococcus aureus subsp aureus NCTC 8325: 4 reactions and 2 genes.
The model file names no subsystems; reactions are grouped by the subsystem or pathway that their identifiers have in BiGG, VMH, KEGG or MetaCyc, so a group may be only a fragment of its pathway.

1. Murein L,D-endopeptidase (murein5px3p) (periplasm)
   H2O + Two disacharide linked murein units, pentapeptide corsslinked tripeptide (A2pm->A2pm) (middle of chain) -> Two linked disacharide pentapeptide and tripeptide murein units (uncrosslinked, middle of chain)  (periplasm)
   Genes: YP_498843.1 or YP_499789.1

2. Murein lytic transglycosylase (murein4p3p) (periplasm)
   Two linked disacharide tetrapeptide and tripeptide murein units (uncrosslinked, middle of chain) -> N-Acetyl-D-glucosamine(anhydrous)N-Acetylmuramyl-tripeptide + N-Acetyl-D-glucosamine(anhydrous)N-Acetylmuramyl-tetrapeptide  (periplasm)

3. N-Acetyl-D-glucosamine(anhydrous)N-Acetylmuramyl-tripeptide amidase (periplasm)
   N-Acetyl-D-glucosamine(anhydrous)N-Acetylmuramyl-tripeptide + H2O -> L-alanine-D-glutamate-meso-2,6-diaminoheptanedioate + N-Acetyl-D-glucosamine(anhydrous)N-Acetylmuramic acid  (periplasm)

4. N-Acetyl-D-glucosamine(anhydrous)N-Acetylmuramyl-tetrapeptide amidase (periplasm)
   N-Acetyl-D-glucosamine(anhydrous)N-Acetylmuramyl-tetrapeptide + H2O -> L-alanine-D-glutamate-meso-2,6-diaminoheptanedioate-D-alanine + N-Acetyl-D-glucosamine(anhydrous)N-Acetylmuramic acid  (periplasm)

Subsystem: Murein Recycling